Peptidoglycan biosynthesis in an organism or community that the file does not name
Subsystem of AAA041L13_SEED_model (celawson87/reverseEcology), a genome-scale metabolic model of an organism or community that the file does not name. It holds 5 reactions and 4 genes.
The model file names no subsystems; reactions are grouped by the subsystem or pathway that their identifiers have in BiGG, VMH, KEGG or MetaCyc, so a group may be only a fragment of its pathway.

reaction | equation | compartment | EC | gene rule | PMID
rxn03904_c0: UDPMurAc(oyl-L-Ala-D-gamma-Glu-L-Lys-D-Ala-D-Ala):undecaprenyl- | UDP-N-acetylmuramoyl-L-alanyl-D-glutamyl-6-carboxy-L-lysyl-D-alanyl- D-alanine + Undecaprenylphosphate <-> Undecaprenyl-diphospho-N-acetylmuramoyl-L-alanyl-D-glutamyl-meso-2-6-diaminopimeloyl-D-alanyl-D-alanine + UMP | cytosol_0 | 2.7.8.13 | kb|g.261700.CDS.94 | -
rxn03903_c0: UDPMurAc(oyl-L-Ala-D-gamma-Glu-L-Lys-D-Ala-D-Ala):undecaprenyl- | UDPMurAc(oyl-L-Ala-D-gamma-Glu-L-Lys-D-Ala-D-Ala) + Undecaprenylphosphate <-> UMP + MurAc(oyl-L-Ala-D-gamma-Glu-L-Lys-D-Ala-D-Ala)-diphospho- undecaprenol | cytosol_0 | 2.7.8.13 | kb|g.261700.CDS.94 | -
rxn03933_c0: UDP-N-acetylglucosamine-N-acetylmuramyl-(pentapeptide)pyrophosphoryl-undecaprenol N-acetylglucosamine transferase | MurAc(oyl-L-Ala-D-gamma-Glu-L-Lys-D-Ala-D-Ala)-diphospho- undecaprenol + UDP-N-acetylglucosamine <-> UDP + Undecaprenyl-diphospho-N-acetylmuramoyl-(N-acetylglucosamine)-L-alanyl-gamma-D-glutamyl-L-lysyl-D-alanyl-D-alanine | cytosol_0 | 2.4.1.227 | kb|g.261700.CDS.97 | -
rxn03407_c0: Undecaprenyl-diphospho-N-acetylmuramoyl-(N-acetylglucosamine)- | ATP + NH3 + Undecaprenyl-diphospho-N-acetylmuramoyl-(N-acetylglucosamine)-L-alanyl-gamma-D-glutamyl-L-lysyl-D-alanyl-D-alanine -> H+ + Phosphate + Undecaprenyl-diphospho-N-acetylmuramoyl-(N-acetylglucosamine)-L-alanyl-D-isoglutaminyl-L-lysyl-D-alanyl-D-alanine + ADP | cytosol_0 | 6.3.1.2 | kb|g.261700.CDS.228 or kb|g.261700.CDS.393 | -
rxn03408_c0: UDP-N-acetylglucosamine-N-acetylmuramyl-(pentapeptide)pyrophosphoryl-undecaprenol N-acetylglucosamine transferase | Undecaprenyl-diphospho-N-acetylmuramoyl-L-alanyl-D-glutamyl-meso-2-6-diaminopimeloyl-D-alanyl-D-alanine + UDP-N-acetylglucosamine <-> UDP + Undecaprenyl-diphospho-N-acetylmuramoyl--N-acetylglucosamine-L-ala-D-glu-meso-2-6-diaminopimeloyl-D-ala-D-ala | cytosol_0 | 2.4.1.227 | kb|g.261700.CDS.97 | -

Genes: kb|g.261700.CDS.228, kb|g.261700.CDS.393, kb|g.261700.CDS.97, kb|g.261700.CDS.94